ectocyc_23_juillet_correct_with_REVERSE (sthiele/pyasp): folate polyglutamylation
Organism: an organism or community that the file does not name
3 reactions.
The model file names no subsystems; reactions are grouped by the subsystem or pathway that their identifiers have in BiGG, VMH, KEGG or MetaCyc, so a group may be only a fragment of its pathway.

- a 5,10-methylene-tetrahydrofolate: + L-glutamate: C5H8NO4 + ATP: C10H12N5O13P3 => a 5,10-methylene-tetrahydrofolate: + ADP: C10H12N5O10P2 + phosphate: HO4P in the CCO-CYTOSOL. RXN0-2921, no gene assigned.
- a tetrahydrofolate-glutamate: + L-glutamate: C5H8NO4 + ATP: C10H12N5O13P3 => a tetrahydrofolate-glutamate: + ADP: C10H12N5O10P2 + phosphate: HO4P in the CCO-CYTOSOL. FPGS, no gene assigned.
- an N10-formyl-tetrahydrofolate: + L-glutamate: C5H8NO4 + ATP: C10H12N5O13P3 => an N10-formyl-tetrahydrofolate: + ADP: C10H12N5O10P2 + phosphate: HO4P in the CCO-CYTOSOL. FORMYLTHFGLUSYNTH-RXN, no gene assigned.